One subsystem of Lactobacillus plantarum strain P22 (Tjmoutinho/Lactobacillus), a genome-scale metabolic model of Lactiplantibacillus plantarum: 22 reactions and 41 genes.
The model file names no subsystems; reactions are grouped by the subsystem or pathway that their identifiers have in BiGG, VMH, KEGG or MetaCyc, so a group may be only a fragment of its pathway.

reaction | equation | compartment | EC | gene rule | PMID
ATP:oxaloacetate carboxy-lyase (transphosphorylating;phosphoenolpyruvate-forming) | ATP + Oxaloacetate => ADP + CO2 + Phosphoenolpyruvate | cytosol | 4.1.1.49 | 1590_._325_._peg_._593 | -
ITP:oxaloacetate carboxy-lyase (adding ITP; phosphoenolpyruvate-forming) | Oxaloacetate + ITP <=> CO2 + Phosphoenolpyruvate + IDP | cytosol | 4.1.1.32 | 1590_._325_._peg_._1226 | -
ATP:pyruvate 2-O-phosphotransferase | ATP + Pyruvate <=> ADP + Phosphoenolpyruvate + H+ | cytosol | 2.7.1.40 | 1590_._325_._peg_._777 | -
2-phospho-D-glycerate hydro-lyase (phosphoenolpyruvate-forming) | 2-Phospho-D-glycerate <=> H2O + Phosphoenolpyruvate | cytosol | 4.2.1.11 | 1590_._325_._peg_._137 or 1590_._325_._peg_._797 | -
Salicin 6-phosphate glucohydrolase | H2O + Salicin-6P => beta-D-Glucose 6-phosphate + Saligenin | cytosol | 3.2.1.86 | (1590_._325_._peg_._1425 or 1590_._325_._peg_._2273 or 1590_._325_._peg_._281 or 1590_._325_._peg_._386 or 1590_._325_._peg_._676 or 1590_._325_._peg_._679 or 1590_._325_._peg_._680 or 1590_._325_._peg_._988 or 1590_._325_._peg_._989) or (1590_._325_._peg_._1425 or 1590_._325_._peg_._2273 or 1590_._325_._peg_._281 or 1590_._325_._peg_._386 or 1590_._325_._peg_._676 or 1590_._325_._peg_._679 or 1590_._325_._peg_._680 or 1590_._325_._peg_._988 or 1590_._325_._peg_._989) | -
beta-D-Glucose 6-phosphate ketol-isomerase | beta-D-Glucose 6-phosphate <=> D-fructose-6-phosphate | cytosol | 5.3.1.9 | 1590_._325_._peg_._2071 | -
ATP:beta-D-glucose 6-phosphotransferase | ATP + beta-D-Glucose <=> ADP + H+ + beta-D-Glucose 6-phosphate | cytosol | 2.7.1.1, 2.7.1.2 | 1590_._325_._peg_._1263 | -
alpha-D-Glucose 6-phosphate ketol-isomerase | D-glucose-6-phosphate <=> beta-D-Glucose 6-phosphate | cytosol | 5.1.3.15, 5.3.1.9 | 1590_._325_._peg_._2071 | -
D-Glyceraldehyde-3-phosphate:NAD+ oxidoreductase(phosphorylating) | NAD + Phosphate + Glyceraldehyde3-phosphate <=> NADH + H+ + 1,3-Bisphospho-D-glycerate | cytosol | 1.2.1.12, 1.2.1.59 | 1590_._325_._peg_._140 | -
ATP:3-phospho-D-glycerate 1-phosphotransferase | ATP + 3-Phosphoglycerate <=> ADP + 1,3-Bisphospho-D-glycerate | cytosol | 2.7.2.3 | 1590_._325_._peg_._139 | -
GTP:oxaloacetate carboxy-lyase (adding GTP;phosphoenolpyruvate-forming) | Oxaloacetate + GTP => CO2 + GDP + Phosphoenolpyruvate | cytosol | 4.1.1.32 | 1590_._325_._peg_._1226 | -
(S)-Lactate:NAD+ oxidoreductase | NAD + L-Lactate <=> NADH + Pyruvate + H+ | cytosol | 1.1.1.27 | (1590_._325_._peg_._1347 or 1590_._325_._peg_._1498 or 1590_._325_._peg_._2128 or 1590_._325_._peg_._2720 or 1590_._325_._peg_._2991) or (1590_._325_._peg_._1347 or 1590_._325_._peg_._1498 or 1590_._325_._peg_._2128 or 1590_._325_._peg_._2720 or 1590_._325_._peg_._2991) | -
pyruvate:thiamin diphosphate acetaldehydetransferase (decarboxylating) | Pyruvate + TPP + H+ => CO2 + 2-Hydroxyethyl-ThPP | cytosol | 1.2.4.1, 2.2.1.6, 4.1.1.1 | 1590_._325_._peg_._2373 or (1590_._325_._peg_._2177 and 1590_._325_._peg_._2178) | -
2-(alpha-Hydroxyethyl)thiamine diphosphate:lipoamide | Lipoamide + 2-Hydroxyethyl-ThPP <=> TPP + S-Acetyldihydrolipoamide | cytosol | 1.2.4.1 | 1590_._325_._peg_._2177 and 1590_._325_._peg_._2178 | -
acetyl-CoA:enzyme N6-(dihydrolipoyl)lysine S-acetyltransferase | Acetyl-CoA + Dihydrolipoamide <=> CoA + S-Acetyldihydrolipoamide | cytosol | 2.3.1.12 | 1590_._325_._peg_._2176 | -
D-glyceraldehyde-3-phosphate aldose-ketose-isomerase | Glyceraldehyde3-phosphate <=> Glycerone-phosphate | cytosol | 5.3.1.1 | 1590_._325_._peg_._138 | -
Arbutin 6-phosphate glucohydrolase | H2O + Arbutin-6P => Quinol + beta-D-Glucose 6-phosphate | cytosol | 3.2.1.86 | (1590_._325_._peg_._1425 or 1590_._325_._peg_._2273 or 1590_._325_._peg_._281 or 1590_._325_._peg_._386 or 1590_._325_._peg_._676 or 1590_._325_._peg_._679 or 1590_._325_._peg_._680 or 1590_._325_._peg_._988 or 1590_._325_._peg_._989) or (1590_._325_._peg_._1425 or 1590_._325_._peg_._2273 or 1590_._325_._peg_._281 or 1590_._325_._peg_._386 or 1590_._325_._peg_._676 or 1590_._325_._peg_._679 or 1590_._325_._peg_._680 or 1590_._325_._peg_._988 or 1590_._325_._peg_._989) | -
2-Phospho-D-glycerate 2,3-phosphomutase | 2-Phospho-D-glycerate <=> 3-Phosphoglycerate | cytosol | 5.4.2.1, 5.4.2.11, 5.4.2.12 | 1590_._325_._peg_._258 or 1590_._325_._peg_._417 | -
Ethanol:NAD+ oxidoreductase | NAD + Ethanol <=> NADH + H+ + Acetaldehyde | cytosol | 1.1.1.1, 1.1.1.71 | (1590_._325_._peg_._1182 or 1590_._325_._peg_._1796 or 1590_._325_._peg_._1994 or 1590_._325_._peg_._2505 or 1590_._325_._peg_._316) or (1590_._325_._peg_._1182 or 1590_._325_._peg_._1796 or 1590_._325_._peg_._1994 or 1590_._325_._peg_._2505 or 1590_._325_._peg_._316) | -
Acetaldehyde:NAD+ oxidoreductase | H2O + NAD + Acetaldehyde => NADH + Acetate + 2 H+ | cytosol | 1.2.1.3, 1.2.1.5 | 1590_._325_._peg_._1671 | -
alpha-D-Glucose 1-phosphate 1,6-phosphomutase | Glucose-1-phosphate <=> D-glucose-6-phosphate | cytosol | 5.4.2.2, 5.4.2.5 | 1590_._325_._peg_._161 or (1590_._325_._peg_._1657 or 1590_._325_._peg_._2043) | -
D-glucose 1-epimerase | D-Glucose <=> beta-D-Glucose | cytosol | 5.1.3.3 | 1590_._325_._peg_._106 or 1590_._325_._peg_._653 | -

Genes: 1590_._325_._peg_._593, 1590_._325_._peg_._2177, 1590_._325_._peg_._2178, 1590_._325_._peg_._1226, 1590_._325_._peg_._777, 1590_._325_._peg_._1425, 1590_._325_._peg_._2273, 1590_._325_._peg_._281, 1590_._325_._peg_._386, 1590_._325_._peg_._676, 1590_._325_._peg_._679, 1590_._325_._peg_._680, 1590_._325_._peg_._988, 1590_._325_._peg_._989, 1590_._325_._peg_._140, 1590_._325_._peg_._1671, 1590_._325_._peg_._2071, 1590_._325_._peg_._1347, 1590_._325_._peg_._1498, 1590_._325_._peg_._2128, 1590_._325_._peg_._2720, 1590_._325_._peg_._2991, 1590_._325_._peg_._138, 1590_._325_._peg_._2176, 1590_._325_._peg_._1263, 1590_._325_._peg_._139, 1590_._325_._peg_._258, 1590_._325_._peg_._417, 1590_._325_._peg_._1182, 1590_._325_._peg_._1796, 1590_._325_._peg_._1994, 1590_._325_._peg_._2505, 1590_._325_._peg_._316, 1590_._325_._peg_._2373, 1590_._325_._peg_._137, 1590_._325_._peg_._797, 1590_._325_._peg_._161, 1590_._325_._peg_._1657, 1590_._325_._peg_._2043, 1590_._325_._peg_._106, 1590_._325_._peg_._653

Subsystem: Glycolysis / Gluconeogenesis